Pentose Phosphate Pathway in Klebsiella pneumoniae subsp. pneumoniae MGH 78578
Subsystem of K_pneumonieae_rBioNet (opencobra/cobratoolbox), a genome-scale metabolic model of Klebsiella pneumoniae subsp. pneumoniae MGH 78578. It holds 10 reactions and 14 genes.

- NADP+ + D-Glucose 6-phosphate ⇌ H+ + NADPH + 6-phospho-D-glucono-1,5-lactone in the cytosol. glucose 6-phosphate dehydrogenase (EC 1.1.1.363, 1.1.1.49), encoded by KPN_02367.
- H2O + 6-phospho-D-glucono-1,5-lactone → H+ + 6-Phospho-D-gluconate in the cytosol. 6-phosphogluconolactonase (EC 3.1.1.31), encoded by KPN_00781.
- 6-Phospho-D-gluconate → H2O + 2-Dehydro-3-deoxy-D-gluconate 6-phosphate in the cytosol. 6-phosphogluconate dehydratase (EC 4.2.1.12), encoded by KPN_02366.
- 2-Dehydro-3-deoxy-D-gluconate 6-phosphate → pyruvate + Glyceraldehyde 3-phosphate in the cytosol. 2-dehydro-3-deoxy-phosphogluconate aldolase (EC 4.1.2.14, 4.1.2.55), encoded by KPN_02365.
- Glyceraldehyde 3-phosphate + Sedoheptulose 7-phosphate ⇌ D-Fructose 6-phosphate + D-Erythrose 4-phosphate in the cytosol. transaldolase (EC 2.2.1.2), encoded by KPN_01126 or KPN_02798 or KPN_00008.
- D-Erythrose 4-phosphate + D-Xylulose 5-phosphate ⇌ D-Fructose 6-phosphate + Glyceraldehyde 3-phosphate in the cytosol. transketolase (EC 2.2.1.1), encoded by KPN_02799 or KPN_01127 or KPN_03357.
- alpha-D-Ribose 5-phosphate + D-Xylulose 5-phosphate ⇌ Glyceraldehyde 3-phosphate + Sedoheptulose 7-phosphate in the cytosol. transketolase (EC 2.2.1.1), encoded by KPN_01127 or KPN_03357 or KPN_02799.
- NADP+ + 6-Phospho-D-gluconate → NADPH + CO2 + D-Ribulose 5-phosphate in the cytosol. phosphogluconate dehydrogenase (EC 1.1.1.351, 1.1.1.44), encoded by KPN_02499.
- D-Ribulose 5-phosphate ⇌ D-Xylulose 5-phosphate in the cytosol. ribulose 5-phosphate 3-epimerase (EC 5.1.3.1), encoded by KPN_03757.
- alpha-D-Ribose 5-phosphate ⇌ D-Ribulose 5-phosphate in the cytosol. ribose-5-phosphate isomerase (EC 5.3.1.6), encoded by KPN_01125 or KPN_03349.